Pathway: Methane metabolism - Blattabacterium sp. (Cryptocercus kyebangensis)
KEGG pathway blck00680
Organism: Blattabacterium sp. (Cryptocercus kyebangensis) (Prokaryotes > Bacteria > Bacteroidota > Blattabacterium)
The steps and any description are KEGG's general ones. This genome's genes are matched to them by orthology.
Class: Metabolism > Energy metabolism

## Serine biosynthesis, glycerate-3P => serine (module M00020, partly present)
Step 1: 3-Phospho-D-glycerate => 3-Phosphonooxypyruvate. 3-Phospho-D-glycerate + NAD+ <=> 3-Phosphonooxypyruvate + NADH + H+ (R01513, EC 1.1.1.95). Catalysed by D-3-phosphoglycerate dehydrogenase / 2-oxoglutarate reductase: DM815_01395.
Step 2: 3-Phosphonooxypyruvate => O-Phospho-L-serine. O-Phospho-L-serine + 2-Oxoglutarate <=> 3-Phosphonooxypyruvate + L-Glutamate (R04173, EC 2.6.1.52). Catalysed by phosphoserine aminotransferase: DM815_02120.
Step 3: O-Phospho-L-serine => L-Serine. Reaction R00582. No gene is listed for this step.

## Formaldehyde assimilation, xylulose monophosphate pathway (module M00344, partly present)
Step 1: Formaldehyde => Glycerone. Reaction R01440. No gene is listed for this step.
Step 2: Glycerone => Glycerone phosphate. Reaction R01011. No gene is listed for this step.
Step 3: Glycerone phosphate <=> D-Fructose 1,6-bisphosphate. D-Fructose 1,6-bisphosphate <=> Glycerone phosphate + D-Glyceraldehyde 3-phosphate (R01068, EC 4.1.2.13). Catalysed by fructose-bisphosphate aldolase, class II: DM815_02365.
Step 4: D-Fructose 1,6-bisphosphate => D-Fructose 6-phosphate. D-Fructose 1,6-bisphosphate + H2O <=> D-Fructose 6-phosphate + Orthophosphate (R00762, EC 3.1.3.11). Catalysed by fructose-1,6-bisphosphatase I: DM815_02530.

## Further reactions
* 2-Phospho-D-glycerate <=> Phosphoenolpyruvate. 2-Phospho-D-glycerate <=> Phosphoenolpyruvate + H2O (R00658, EC 4.2.1.11). Catalysed by enolase 1/2/3: DM815_01305.
* Oxaloacetate => (S)-Malate. (S)-Malate + NAD+ <=> Oxaloacetate + NADH + H+ (R00342, EC 1.1.1.37). Catalysed by malate dehydrogenase: mdh (DM815_03060).
* (2R)-3-Sulfolactate => 3-Sulfopyruvate. (2R)-3-Sulfolactate + NAD+ <=> 3-Sulfopyruvate + NADH + H+ (R07136, EC 1.1.1.37). Catalysed by malate dehydrogenase: mdh.
* 2-Phospho-D-glycerate <=> 3-Phospho-D-glycerate (R01518, EC 5.4.2.12). Catalysed by 2,3-bisphosphoglycerate-independent phosphoglycerate mutase: DM815_01140.
